A KEGG organism pathway
Organism: Campylobacter jejuni subsp. jejuni 35925B2 (Prokaryotes > Bacteria > Campylobacterota > Campylobacter)
The steps and any description are KEGG's general ones. This genome's genes are matched to them by orthology.

Reaction sequence 1:
(1) Acetyl-[acyl-carrier protein] + Malonyl-[acyl-carrier protein] => Acetoacetyl-[acp]. Acetyl-[acyl-carrier protein] + Malonyl-[acyl-carrier protein] <=> Acetoacetyl-[acp] + CO2 + Acyl-carrier protein (R04355, EC 2.3.1.179). Catalysed by 3-oxoacyl-[acyl-carrier-protein] synthase II: fabF (UC78_0426).
(2) Acetoacetyl-[acp] => (3R)-3-Hydroxybutanoyl-[acyl-carrier protein]. (3R)-3-Hydroxybutanoyl-[acyl-carrier protein] + NADP+ <=> Acetoacetyl-[acp] + NADPH + H+ (R04533, EC 1.1.1.100). Catalysed by 3-oxoacyl-[acyl-carrier protein] reductase: fabG (UC78_0419).
(3) (3R)-3-Hydroxybutanoyl-[acyl-carrier protein] => But-2-enoyl-[acyl-carrier protein]. (3R)-3-Hydroxybutanoyl-[acyl-carrier protein] <=> But-2-enoyl-[acyl-carrier protein] + H2O (R04428, EC 4.2.1.59). Catalysed by 3-hydroxyacyl-[acyl-carrier-protein] dehydratase: fabZ (UC78_0260).
(4) But-2-enoyl-[acyl-carrier protein] => Butyryl-[acp]. Butyryl-[acp] + NAD+ <=> But-2-enoyl-[acyl-carrier protein] + NADH + H+ (R04429, EC 1.3.1.9). Catalysed by enoyl-[acyl-carrier protein] reductase I: fabI (UC78_1342). Alternatively: Butyryl-[acp] + NADP+ <=> But-2-enoyl-[acyl-carrier protein] + NADPH + H+ (R04430, EC 1.3.1.10). Catalysed by enoyl-[acyl-carrier protein] reductase I: fabI.
(5) Butyryl-[acp] + Malonyl-[acyl-carrier protein] => 3-Oxohexanoyl-[acp]. Butyryl-[acp] + Malonyl-[acyl-carrier protein] <=> 3-Oxohexanoyl-[acp] + CO2 + Acyl-carrier protein (R04952, EC 2.3.1.179). Catalysed by 3-oxoacyl-[acyl-carrier-protein] synthase II: fabF.
(6) 3-Oxohexanoyl-[acp] => (3R)-3-Hydroxyhexanoyl-[acyl-carrier protein]. (3R)-3-Hydroxyhexanoyl-[acyl-carrier protein] + NADP+ <=> 3-Oxohexanoyl-[acp] + NADPH + H+ (R04953, EC 1.1.1.100). Catalysed by 3-oxoacyl-[acyl-carrier protein] reductase: fabG.
(7) (3R)-3-Hydroxyhexanoyl-[acyl-carrier protein] => trans-Hex-2-enoyl-[acp]. (3R)-3-Hydroxyhexanoyl-[acyl-carrier protein] <=> trans-Hex-2-enoyl-[acp] + H2O (R04954, EC 4.2.1.59). Catalysed by 3-hydroxyacyl-[acyl-carrier-protein] dehydratase: fabZ.
(8) trans-Hex-2-enoyl-[acp] => Hexanoyl-[acp]. Hexanoyl-[acp] + NAD+ <=> trans-Hex-2-enoyl-[acp] + NADH + H+ (R04955, EC 1.3.1.9). Catalysed by enoyl-[acyl-carrier protein] reductase I: fabI. Alternatively: Hexanoyl-[acp] + NADP+ <=> trans-Hex-2-enoyl-[acp] + NADPH + H+ (R04956, EC 1.3.1.10). Catalysed by enoyl-[acyl-carrier protein] reductase I: fabI.
(9) Hexanoyl-[acp] + Malonyl-[acyl-carrier protein] => 3-Oxooctanoyl-[acp]. Hexanoyl-[acp] + Malonyl-[acyl-carrier protein] <=> 3-Oxooctanoyl-[acp] + CO2 + Acyl-carrier protein (R04957, EC 2.3.1.179). Catalysed by 3-oxoacyl-[acyl-carrier-protein] synthase II: fabF.
(10) 3-Oxooctanoyl-[acp] => (3R)-3-Hydroxyoctanoyl-[acyl-carrier protein]. (3R)-3-Hydroxyoctanoyl-[acyl-carrier protein] + NADP+ <=> 3-Oxooctanoyl-[acp] + NADPH + H+ (R04536, EC 1.1.1.100). Catalysed by 3-oxoacyl-[acyl-carrier protein] reductase: fabG.
(11) (3R)-3-Hydroxyoctanoyl-[acyl-carrier protein] => trans-Oct-2-enoyl-[acp]. (3R)-3-Hydroxyoctanoyl-[acyl-carrier protein] <=> trans-Oct-2-enoyl-[acp] + H2O (R04537, EC 4.2.1.59). Catalysed by 3-hydroxyacyl-[acyl-carrier-protein] dehydratase: fabZ.
(12) trans-Oct-2-enoyl-[acp] => Octanoyl-[acp]. Octanoyl-[acp] + NAD+ <=> trans-Oct-2-enoyl-[acp] + NADH + H+ (R04958, EC 1.3.1.9). Catalysed by enoyl-[acyl-carrier protein] reductase I: fabI. Alternatively: Octanoyl-[acp] + NADP+ <=> trans-Oct-2-enoyl-[acp] + NADPH + H+ (R04959, EC 1.3.1.10). Catalysed by enoyl-[acyl-carrier protein] reductase I: fabI.
(13) Octanoyl-[acp] + Malonyl-[acyl-carrier protein] => 3-Oxodecanoyl-[acp]. Octanoyl-[acp] + Malonyl-[acyl-carrier protein] <=> 3-Oxodecanoyl-[acp] + CO2 + Acyl-carrier protein (R04960, EC 2.3.1.179). Catalysed by 3-oxoacyl-[acyl-carrier-protein] synthase II: fabF.
(14) 3-Oxodecanoyl-[acp] => (3R)-3-Hydroxydecanoyl-[acyl-carrier protein]. (3R)-3-Hydroxydecanoyl-[acyl-carrier protein] + NADP+ <=> 3-Oxodecanoyl-[acp] + NADPH (R04534, EC 1.1.1.100). Catalysed by 3-oxoacyl-[acyl-carrier protein] reductase: fabG.
(15) (3R)-3-Hydroxydecanoyl-[acyl-carrier protein] => trans-Dec-2-enoyl-[acp]. (3R)-3-Hydroxydecanoyl-[acyl-carrier protein] <=> trans-Dec-2-enoyl-[acp] + H2O (R04535, EC 4.2.1.59). Catalysed by 3-hydroxyacyl-[acyl-carrier-protein] dehydratase: fabZ.
(16) trans-Dec-2-enoyl-[acp] => Decanoyl-[acp]. Decanoyl-[acp] + NAD+ <=> trans-Dec-2-enoyl-[acp] + NADH + H+ (R04961, EC 1.3.1.9). Catalysed by enoyl-[acyl-carrier protein] reductase I: fabI. Alternatively: Decanoyl-[acp] + NADP+ <=> trans-Dec-2-enoyl-[acp] + NADPH + H+ (R04962, EC 1.3.1.10). Catalysed by enoyl-[acyl-carrier protein] reductase I: fabI.
(17) Decanoyl-[acp] + Malonyl-[acyl-carrier protein] => 3-Oxododecanoyl-[acp]. Decanoyl-[acp] + Malonyl-[acyl-carrier protein] <=> 3-Oxododecanoyl-[acp] + CO2 + Acyl-carrier protein (R04963, EC 2.3.1.179). Catalysed by 3-oxoacyl-[acyl-carrier-protein] synthase II: fabF.
(18) 3-Oxododecanoyl-[acp] => (3R)-3-Hydroxydodecanoyl-[acyl-carrier protein]. (3R)-3-Hydroxydodecanoyl-[acyl-carrier protein] + NADP+ <=> 3-Oxododecanoyl-[acp] + NADPH + H+ (R04964, EC 1.1.1.100). Catalysed by 3-oxoacyl-[acyl-carrier protein] reductase: fabG.
(19) (3R)-3-Hydroxydodecanoyl-[acyl-carrier protein] => trans-Dodec-2-enoyl-[acp]. (3R)-3-Hydroxydodecanoyl-[acyl-carrier protein] <=> trans-Dodec-2-enoyl-[acp] + H2O (R04965, EC 4.2.1.59). Catalysed by 3-hydroxyacyl-[acyl-carrier-protein] dehydratase: fabZ.
(20) trans-Dodec-2-enoyl-[acp] => Dodecanoyl-[acyl-carrier protein]. Dodecanoyl-[acyl-carrier protein] + NAD+ <=> trans-Dodec-2-enoyl-[acp] + NADH + H+ (R04724, EC 1.3.1.9). Catalysed by enoyl-[acyl-carrier protein] reductase I: fabI. Alternatively: Dodecanoyl-[acyl-carrier protein] + NADP+ <=> trans-Dodec-2-enoyl-[acp] + NADPH + H+ (R04725, EC 1.3.1.10). Catalysed by enoyl-[acyl-carrier protein] reductase I: fabI.
(21) Dodecanoyl-[acyl-carrier protein] + Malonyl-[acyl-carrier protein] => 3-Oxotetradecanoyl-[acp]. Dodecanoyl-[acyl-carrier protein] + Malonyl-[acyl-carrier protein] <=> 3-Oxotetradecanoyl-[acp] + CO2 + Acyl-carrier protein (R04726, EC 2.3.1.179). Catalysed by 3-oxoacyl-[acyl-carrier-protein] synthase II: fabF.
(22) 3-Oxotetradecanoyl-[acp] => (3R)-3-Hydroxytetradecanoyl-[acyl-carrier protein]. (3R)-3-Hydroxytetradecanoyl-[acyl-carrier protein] + NADP+ <=> 3-Oxotetradecanoyl-[acp] + NADPH + H+ (R04566, EC 1.1.1.100). Catalysed by 3-oxoacyl-[acyl-carrier protein] reductase: fabG.
(23) (3R)-3-Hydroxytetradecanoyl-[acyl-carrier protein] => trans-Tetradec-2-enoyl-[acp]. (3R)-3-Hydroxytetradecanoyl-[acyl-carrier protein] <=> trans-Tetradec-2-enoyl-[acp] + H2O (R04568, EC 4.2.1.59). Catalysed by 3-hydroxyacyl-[acyl-carrier-protein] dehydratase: fabZ.
(24) trans-Tetradec-2-enoyl-[acp] => Tetradecanoyl-[acp]. Tetradecanoyl-[acp] + NAD+ <=> trans-Tetradec-2-enoyl-[acp] + NADH + H+ (R04966, EC 1.3.1.9). Catalysed by enoyl-[acyl-carrier protein] reductase I: fabI. Alternatively: Tetradecanoyl-[acp] + NADP+ <=> trans-Tetradec-2-enoyl-[acp] + NADPH + H+ (R04967, EC 1.3.1.10). Catalysed by enoyl-[acyl-carrier protein] reductase I: fabI.
(25) Tetradecanoyl-[acp] + Malonyl-[acyl-carrier protein] => 3-Oxohexadecanoyl-[acp]. Tetradecanoyl-[acp] + Malonyl-[acyl-carrier protein] <=> 3-Oxohexadecanoyl-[acp] + CO2 + Acyl-carrier protein (R04968, EC 2.3.1.179). Catalysed by 3-oxoacyl-[acyl-carrier-protein] synthase II: fabF.
(26) 3-Oxohexadecanoyl-[acp] => (3R)-3-Hydroxypalmitoyl-[acyl-carrier protein]. (3R)-3-Hydroxypalmitoyl-[acyl-carrier protein] + NADP+ <=> 3-Oxohexadecanoyl-[acp] + NADPH + H+ (R04543, EC 1.1.1.100). Catalysed by 3-oxoacyl-[acyl-carrier protein] reductase: fabG.
(27) (3R)-3-Hydroxypalmitoyl-[acyl-carrier protein] => trans-Hexadec-2-enoyl-[acp]. (3R)-3-Hydroxypalmitoyl-[acyl-carrier protein] <=> trans-Hexadec-2-enoyl-[acp] + H2O (R04544, EC 4.2.1.59). Catalysed by 3-hydroxyacyl-[acyl-carrier-protein] dehydratase: fabZ.
(28) trans-Hexadec-2-enoyl-[acp] => Hexadecanoyl-[acp]. Hexadecanoyl-[acp] + NAD+ <=> trans-Hexadec-2-enoyl-[acp] + NADH + H+ (R04969, EC 1.3.1.9). Catalysed by enoyl-[acyl-carrier protein] reductase I: fabI. Alternatively: Hexadecanoyl-[acp] + NADP+ <=> trans-Hexadec-2-enoyl-[acp] + NADPH + H+ (R04970, EC 1.3.1.10). Catalysed by enoyl-[acyl-carrier protein] reductase I: fabI.

Reaction sequence 2 (genes listed for only part of it):
(1) Acetyl-CoA => Malonyl-CoA. ATP + Acetyl-CoA + HCO3- <=> ADP + Orthophosphate + Malonyl-CoA (R00742, EC 6.4.1.2). Catalysed by acetyl-CoA carboxylase, biotin carboxylase subunit: accC (UC78_1242); acetyl-CoA carboxylase carboxyl transferase subunit alpha: accA (UC78_0427); acetyl-CoA carboxylase carboxyl transferase subunit beta: accD (UC78_0129); acetyl-CoA carboxylase biotin carboxyl carrier protein: accB (UC78_1243).
(2) Malonyl-CoA => Malonyl-[acyl-carrier protein]. Malonyl-CoA + Acyl-carrier protein <=> CoA + Malonyl-[acyl-carrier protein] (R01626, EC 2.3.1.39). Catalysed by [acyl-carrier-protein] S-malonyltransferase: fabD (UC78_0118).
(3) From the substrate of step 1: Acetyl-CoA => Acetyl-[acyl-carrier protein]. Reaction R01624. No gene is listed for this step.
(4) Acetyl-[acyl-carrier protein] + Malonyl-[acyl-carrier protein] => Acetoacetyl-[acp]. Reaction R04355 (fabF), as in step 1 of reaction sequence 1.
* Alternative to steps 3-4: Acetyl-CoA + Malonyl-[acyl-carrier protein] => Acetoacetyl-[acp]. Acetyl-CoA + Malonyl-[acyl-carrier protein] <=> Acetoacetyl-[acp] + CoA + CO2 (R10707, EC 2.3.1.180). Catalysed by 3-oxoacyl-[acyl-carrier-protein] synthase III: fabH_1 (UC78_0317), fabH_2 (UC78_1252).

Further reactions:
* Hexadecanoyl-[acp] => 3-Oxostearoyl-[acp]. Hexadecanoyl-[acp] + Malonyl-[acyl-carrier protein] <=> 3-Oxostearoyl-[acp] + Acyl-carrier protein + CO2 (R07762, EC 2.3.1.179). Catalysed by 3-oxoacyl-[acyl-carrier-protein] synthase II: fabF.
* 3-Oxostearoyl-[acp] => (3R)-3-Hydroxyoctadecanoyl-[acyl-carrier protein]. 3-Oxostearoyl-[acp] + NADPH + H+ <=> (3R)-3-Hydroxyoctadecanoyl-[acyl-carrier protein] + NADP+ (R07763, EC 1.1.1.100). Catalysed by 3-oxoacyl-[acyl-carrier protein] reductase: fabG.
* (3R)-3-Hydroxyoctadecanoyl-[acyl-carrier protein] => (2E)-Octadecenoyl-[acp]. (3R)-3-Hydroxyoctadecanoyl-[acyl-carrier protein] <=> (2E)-Octadecenoyl-[acp] + H2O (R07764, EC 2.3.1.-, 4.2.1.-). Catalysed by 3-hydroxyacyl-[acyl-carrier-protein] dehydratase: fabZ.
* (2E)-Octadecenoyl-[acp] => Octadecanoyl-[acyl-carrier protein]. (2E)-Octadecenoyl-[acp] + NADH + H+ <=> Octadecanoyl-[acyl-carrier protein] + NAD+ (R07765, EC 1.3.1.9). Catalysed by enoyl-[acyl-carrier protein] reductase I: fabI.

This pathway is Fatty acid metabolism - Campylobacter jejuni subsp. jejuni 35925B2.
KEGG pathway cjq01212
Class: Pathway map

Modules complete in this genome:
* Fatty acid biosynthesis, initiation (M00082)
* Fatty acid biosynthesis, elongation (M00083)

Related pathways:
* Citrate cycle (TCA cycle)
